# Metabolic pathways - Halomonas elongata (part 7 of 8)
KEGG pathway hel01100
Organism: Halomonas elongata (Prokaryotes > Bacteria > other Gammaproteobacteria > Halomonas)
Projected from a reference pathway through KEGG orthologs, so not all of it need apply to this organism.

Further reactions
- CMP <=> Cytidine. CMP + H2O <=> Cytidine + Orthophosphate (R00511, EC 3.1.3.5). Catalysed by 5'/3'-nucleotidase: surE.
- Cytidine <=> Uridine. Cytidine + H2O <=> Uridine + Ammonia (R01878, EC 3.5.4.5). Catalysed by cytidine deaminase: HELO_2306K, cdd (HELO_3163).
- Uracil <=> Cytosine. Cytosine + H2O <=> Uracil + Ammonia (R00974, EC 3.5.4.1). Catalysed by cytosine/creatinine deaminase: HELO_1770.
- CDP <=> CMP. ATP + CMP <=> ADP + CDP (R00512, EC 2.7.4.25). Catalysed by CMP/dCMP kinase: cmk (HELO_2717).
- dCTP <=> dUTP. dCTP + H2O <=> dUTP + Ammonia (R02325, EC 3.5.4.13). Catalysed by dCTP deaminase: dcd (HELO_2288).
- dUDP <=> dUMP. ATP + dUMP <=> ADP + dUDP (R02098, EC 2.7.4.9). Catalysed by dTMP kinase: tmk.
- dUTP <=> UTP. UTP + Formate <=> dUTP + CO2 + H2O (R11635, EC 1.1.98.6). Catalysed by ribonucleoside-triphosphate reductase (formate): HELO_1639.
- CTP <=> dCTP. CTP + Formate <=> dCTP + CO2 + H2O (R11636, EC 1.1.98.6). Catalysed by ribonucleoside-triphosphate reductase (formate): HELO_1639.
- Glutaconyl-1-CoA <=> Crotonoyl-CoA. Glutaconyl-1-CoA <=> Crotonoyl-CoA + CO2 (R03028, EC 1.3.8.6, 7.2.4.5). Catalysed by carboxybiotin decarboxylase: oadB.
- L-Serine <=> D-Serine (R00589, EC 5.1.1.10). Catalysed by amino-acid racemase: ygeA.
- D-Serine <=> Pyruvate. D-Serine <=> Pyruvate + Ammonia (R00221, EC 4.3.1.18). Catalysed by D-serine dehydratase: HELO_1520.
- L-Serine <=> Dehydroalanine. L-Serine <=> Dehydroalanine + H2O (R00590, EC 4.3.1.17). Catalysed by L-serine dehydratase: sdaA.
- L-Serine <=> 5,10-Methylenetetrahydromethanopterin. L-Serine + 5,6,7,8-Tetrahydromethanopterin <=> 5,10-Methylenetetrahydromethanopterin + Glycine + H2O (R09099, EC 2.1.2.1). Catalysed by glycine hydroxymethyltransferase: glyA2, glyA1.
- D-Glycerate <=> 2-Hydroxy-3-oxopropanoate. D-Glycerate + NAD+ <=> 2-Hydroxy-3-oxopropanoate + NADH + H+ (R01745, EC 1.1.1.60). Catalysed by 2-hydroxy-3-oxopropionate reductase: glxR2 (HELO_1047), glxR1 (HELO_1603).
- D-Glycerate <=> 2-Hydroxy-3-oxopropanoate. D-Glycerate + NADP+ <=> 2-Hydroxy-3-oxopropanoate + NADPH + H+ (R01747, EC 1.1.1.60). Catalysed by 2-hydroxy-3-oxopropionate reductase: glxR2, glxR1.
- N-Acetyl-D-glucosamine <=> N-Acetyl-alpha-D-glucosamine 1-phosphate. N-Acetyl-D-glucosamine + ATP <=> N-Acetyl-alpha-D-glucosamine 1-phosphate + ADP (R08968, EC 2.7.1.162, 2.7.1.-). Catalysed by N-acetylmuramate 1-kinase: HELO_3486.
- Chitobiose <=> N-Acetyl-D-glucosamine. Chitobiose + H2O <=> 2 N-Acetyl-D-glucosamine (R00022, EC 3.2.1.52). Catalysed by beta-N-acetylhexosaminidase: nagZ (HELO_2709).
- Uroporphyrinogen I <=> Coproporphyrinogen I. Uroporphyrinogen I <=> Coproporphyrinogen I + 4 CO2 (R04972, EC 4.1.1.37). Catalysed by uroporphyrinogen decarboxylase: hemE.
- Protoporphyrin <=> Magnesium protoporphyrin. ATP + Protoporphyrin + Magnesium cation + H2O <=> ADP + Orthophosphate + Magnesium protoporphyrin + 2 H+ (R03877, EC 6.6.1.1). Catalysed by magnesium chelatase subunit D: chlD (HELO_1829).
- Heme <=> Heme O. Heme + H2O + trans,trans-Farnesyl diphosphate <=> Heme O + Diphosphate (R07411, EC 2.5.1.141). Catalysed by heme o synthase: cyoE2 (HELO_2510), cyoE1 (HELO_3151).
- Heme O <=> Heme A. Heme O + H2O + 2 Acceptor <=> Heme A + 2 Reduced acceptor (R07412, EC 1.17.99.9). Catalysed by heme a synthase: ctaA (HELO_2509).
- Hydroxyproline <=> L-1-Pyrroline-3-hydroxy-5-carboxylate. Hydroxyproline + NAD+ <=> L-1-Pyrroline-3-hydroxy-5-carboxylate + NADH + H+ (R03291, EC 1.5.1.2). Catalysed by pyrroline-5-carboxylate reductase: proC.
- Hydroxyproline <=> L-1-Pyrroline-3-hydroxy-5-carboxylate. Hydroxyproline + NADP+ <=> L-1-Pyrroline-3-hydroxy-5-carboxylate + NADPH + H+ (R03293, EC 1.5.1.2). Catalysed by pyrroline-5-carboxylate reductase: proC.
- alpha-D-Ribose 1-phosphate <=> D-Ribose 5-phosphate (R01057, EC 5.4.2.2, 5.4.2.7). Catalysed by phosphopentomutase: deoB (HELO_3161); phosphomannomutase / phosphoglucomutase: algC.
- UMP <=> UTP. UTP + H2O <=> UMP + Diphosphate (R00662, EC 3.6.1.9, 3.6.1.-). Catalysed by nucleoside triphosphate diphosphatase: mazG; nucleoside triphosphate pyrophosphatase: yhdE.
- UMP <=> Uridine. UMP + H2O <=> Uridine + Orthophosphate (R00963, EC 3.1.3.5). Catalysed by 5'/3'-nucleotidase: surE.
- UMP <=> Uracil. UMP + Diphosphate <=> Uracil + 5-Phospho-alpha-D-ribose 1-diphosphate (R00966, EC 2.4.2.9). Catalysed by uracil phosphoribosyltransferase: upp (HELO_2991).
- UMP <=> Uracil. UMP + H2O <=> Uracil + D-Ribose 5-phosphate (R12955, EC 3.2.2.10). Catalysed by pyrimidine/purine-5'-nucleotide nucleosidase: ygdH.
- Thiamin diphosphate <=> Thiamin monophosphate. Thiamin diphosphate + H2O <=> Thiamin monophosphate + Orthophosphate (R00615, EC 3.6.1.-). Catalysed by ribosome biogenesis GTPase / thiamine phosphate phosphatase: rsgA.
- Thiamin diphosphate <=> Thiamin triphosphate. Thiamin diphosphate + ADP <=> Thiamin triphosphate + AMP (R11319, EC 2.7.4.3). Catalysed by adenylate kinase: adk.
- Inositol 1-phosphate <=> myo-Inositol. Inositol 1-phosphate + H2O <=> myo-Inositol + Orthophosphate (R01185, EC 3.1.3.25). Catalysed by myo-inositol-1(or 4)-monophosphatase: HELO_1397, HELO_2541.
- myo-Inositol <=> 2,4,6/3,5-Pentahydroxycyclohexanone. myo-Inositol + NAD+ <=> 2,4,6/3,5-Pentahydroxycyclohexanone + NADH + H+ (R01183, EC 1.1.1.18). Catalysed by myo-inositol 2-dehydrogenase / D-chiro-inositol 1-dehydrogenase: idhA (HELO_4239).
- 2,4,6/3,5-Pentahydroxycyclohexanone <=> 3D-3,5/4-Trihydroxycyclohexane-1,2-dione. 2,4,6/3,5-Pentahydroxycyclohexanone <=> 3D-3,5/4-Trihydroxycyclohexane-1,2-dione + H2O (R02782, EC 4.2.1.44). Catalysed by inosose dehydratase: iolE (HELO_4231).
- 3D-3,5/4-Trihydroxycyclohexane-1,2-dione <=> 5-Deoxy-D-glucuronate. 3D-3,5/4-Trihydroxycyclohexane-1,2-dione + H2O <=> 5-Deoxy-D-glucuronate (R08603, EC 3.7.1.22). Catalysed by 3D-(3,5/4)-trihydroxycyclohexane-1,2-dione acylhydrolase (decyclizing): iolD (HELO_4232).
- 5-Deoxy-D-glucuronate <=> 2-Deoxy-5-keto-D-gluconic acid (R08503, EC 5.3.1.30). Catalysed by 5-deoxy-glucuronate isomerase: iolB (HELO_4240).
- Triacylated phosphatidyl-myo-inositol dimannoside <=> Triacylated phosphatidyl-myo-inositol trimannoside. GDP-D-mannose + Triacylated phosphatidyl-myo-inositol dimannoside <=> GDP + Triacylated phosphatidyl-myo-inositol trimannoside (R11994, EC 2.4.1.-). Catalysed by alpha-1,6-mannosyltransferase: HELO_3105.
- Menaquinone <=> Menaquinol. Menaquinone + H+ + NADH <=> Menaquinol + NAD+ (R02964, EC 1.6.5.2). Catalysed by NAD(P)H dehydrogenase (quinone): wrbA (HELO_2613).
- 4-Hydroxybenzoate <=> 3,4-Dihydroxybenzoate. 4-Hydroxybenzoate + Oxygen + NADPH + H+ <=> 3,4-Dihydroxybenzoate + NADP+ + H2O (R01298, EC 1.14.13.2). Catalysed by p-hydroxybenzoate 3-monooxygenase: pobA (HELO_3929).
- 2-Polyprenyl-6-methoxyphenol <=> 2-Polyprenyl-6-methoxy-1,4-benzoquinone. 2-Polyprenyl-6-methoxyphenol + Oxygen <=> 2-Polyprenyl-6-methoxy-1,4-benzoquinone + H2O (R08773, EC 1.14.13.-). Catalysed by 2-octaprenyl-6-methoxyphenol hydroxylase: ubiH.
- 2-Polyprenyl-6-methoxy-1,4-benzoquinone <=> 2-Polyprenyl-3-methyl-6-methoxy-1,4-benzoquinone. 2-Polyprenyl-6-methoxy-1,4-benzoquinone + S-Adenosyl-L-methionine <=> 2-Polyprenyl-3-methyl-6-methoxy-1,4-benzoquinone + S-Adenosyl-L-homocysteine (R08774). Catalysed by demethylmenaquinone methyltransferase / 2-methoxy-6-polyprenyl-1,4-benzoquinol methylase: ubiE.
- 2-Polyprenyl-3-methyl-6-methoxy-1,4-benzoquinone <=> 2-Polyprenyl-3-methyl-5-hydroxy-6-methoxy-1,4-benzoquinone. 2-Polyprenyl-3-methyl-6-methoxy-1,4-benzoquinone + Reduced acceptor + Oxygen <=> 2-Polyprenyl-3-methyl-5-hydroxy-6-methoxy-1,4-benzoquinone + Acceptor + H2O (R08775, EC 1.14.13.-). Catalysed by 3-demethoxyubiquinol 3-hydroxylase: coq7.
- Links Ubiquinol and Ubiquinone. 2 Ubiquinol + Oxygen + 4 H+ <=> 2 Ubiquinone + 2 H2O + 4 H+ (R11325, EC 7.1.1.7). Catalysed by cytochrome bd ubiquinol oxidase subunit I: cydA (HELO_2456); cytochrome bd ubiquinol oxidase subunit II: cydB (HELO_2457).
- Links Ubiquinol and Ubiquinone. 2 Ubiquinol + Oxygen + 8 H+ <=> 2 Ubiquinone + 2 H2O + 8 H+ (R11335, EC 7.1.1.3). Catalysed by cytochrome o ubiquinol oxidase subunit II: cyoA (HELO_3155); cytochrome o ubiquinol oxidase subunit I: cyoB (HELO_3154).
- meso-2,6-Diaminoheptanedioate <=> UDP-N-acetylmuramoyl-L-alanyl-gamma-D-glutamyl-meso-2,6-diaminopimelate. ATP + UDP-N-acetylmuramoyl-L-alanyl-D-glutamate + meso-2,6-Diaminoheptanedioate <=> ADP + Orthophosphate + UDP-N-acetylmuramoyl-L-alanyl-gamma-D-glutamyl-meso-2,6-diaminopimelate (R02788, EC 6.3.2.13). Catalysed by UDP-N-acetylmuramoyl-L-alanyl-D-glutamate--2,6-diaminopimelate ligase: murE (HELO_1956).
- UDP-N-acetylmuramoyl-L-alanyl-gamma-D-glutamyl-meso-2,6-diaminopimelate <=> UDP-N-acetylmuramoyl-L-alanyl-D-glutamyl-6-carboxy-L-lysyl-D-alanyl-D-alanine. ATP + UDP-N-acetylmuramoyl-L-alanyl-gamma-D-glutamyl-meso-2,6-diaminopimelate + D-Alanyl-D-alanine <=> ADP + Orthophosphate + UDP-N-acetylmuramoyl-L-alanyl-D-glutamyl-6-carboxy-L-lysyl-D-alanyl-D-alanine (R04617, EC 6.3.2.10). Catalysed by UDP-N-acetylmuramoyl-tripeptide--D-alanyl-D-alanine ligase: murF (HELO_1957).
- UDP-N-acetylmuramoyl-L-alanyl-D-glutamyl-6-carboxy-L-lysyl-D-alanyl-D-alanine <=> Undecaprenyl-diphospho-N-acetylmuramoyl-L-alanyl-D-glutamyl-meso-2,6-diaminopimeloyl-D-alanyl-D-alanine. UDP-N-acetylmuramoyl-L-alanyl-D-glutamyl-6-carboxy-L-lysyl-D-alanyl-D-alanine + di-trans,poly-cis-Undecaprenyl phosphate <=> UMP + Undecaprenyl-diphospho-N-acetylmuramoyl-L-alanyl-D-glutamyl-meso-2,6-diaminopimeloyl-D-alanyl-D-alanine (R05630, EC 2.7.8.13). Catalysed by phospho-N-acetylmuramoyl-pentapeptide-transferase: mraY (HELO_1958).
- Undecaprenyl-diphospho-N-acetylmuramoyl-L-alanyl-D-glutamyl-meso-2,6-diaminopimeloyl-D-alanyl-D-alanine <=> Undecaprenyl-diphospho-N-acetylmuramoyl-(N-acetylglucosamine)-L-alanyl-D-glutamyl-meso-2,6-diaminopimeloyl-D-alanyl-D-alanine. Undecaprenyl-diphospho-N-acetylmuramoyl-L-alanyl-D-glutamyl-meso-2,6-diaminopimeloyl-D-alanyl-D-alanine + UDP-N-acetyl-alpha-D-glucosamine <=> Undecaprenyl-diphospho-N-acetylmuramoyl-(N-acetylglucosamine)-L-alanyl-D-glutamyl-meso-2,6-diaminopimeloyl-D-alanyl-D-alanine + UDP (R05032, EC 2.4.1.227). Catalysed by UDP-N-acetylglucosamine--N-acetylmuramyl-(pentapeptide) pyrophosphoryl-undecaprenol N-acetylglucosamine transferase: murG (HELO_1962).
- UDP-glucose <=> D-Glucose 1-phosphate. UDP-glucose + H2O <=> UMP + D-Glucose 1-phosphate (R00287, EC 3.6.1.9). Catalysed by nucleoside triphosphate diphosphatase: mazG.
- Sucrose <=> D-Glucose + D-Fructose. Sucrose + H2O <=> D-Fructose + D-Glucose (R00801, EC 3.2.1.20). Catalysed by alpha-glucosidase: HELO_1097, aglA (HELO_3677), HELO_3687.
- Cellobiose <=> D-Glucose. Cellobiose + H2O <=> 2 D-Glucose (R00306, EC 3.2.1.21). Catalysed by beta-glucosidase: HELO_2780.
- Cellodextrin <=> Cellobiose. Cellodextrin + (n-2) H2O <=> (n-2) D-Glucose + Cellobiose (R02887, EC 3.2.1.21). Catalysed by beta-glucosidase: HELO_2780.
- beta-D-Glucoside <=> D-Glucose. beta-D-Glucoside + H2O <=> D-Glucose + ROH (R03527, EC 3.2.1.21). Catalysed by beta-glucosidase: HELO_2780.
- D-Glucarate <=> 5-Dehydro-4-deoxy-D-glucarate. D-Glucarate <=> 5-Dehydro-4-deoxy-D-glucarate + H2O (R02752, EC 4.2.1.40). Catalysed by glucarate dehydratase: gudD (HELO_3412).
- 5-Dehydro-4-deoxy-D-glucarate <=> 2,5-Dioxopentanoate. 5-Dehydro-4-deoxy-D-glucarate <=> 2,5-Dioxopentanoate + H2O + CO2 (R02279, EC 4.2.1.41). Catalysed by 5-dehydro-4-deoxyglucarate dehydratase: HELO_3417.
- D-Glucarate <=> 2-Dehydro-3-deoxy-D-glucarate. D-Glucarate <=> 2-Dehydro-3-deoxy-D-glucarate + H2O (R08056, EC 4.2.1.40). Catalysed by glucarate dehydratase: gudD.
- L-Gulonate <=> D-Fructuronate. L-Gulonate + NAD+ <=> D-Fructuronate + NADH + H+ (R10848, EC 1.1.1.380). Catalysed by L-gulonate 5-dehydrogenase: rspB (HELO_1147).
- L-Lyxonate <=> 2-Dehydro-3-deoxy-L-arabinonate. L-Lyxonate <=> 2-Dehydro-3-deoxy-L-arabinonate + H2O (R12761, EC 4.2.1.176). Catalysed by L-lyxonate dehydratase: HELO_1039.
- L-Arabinonate <=> 2-Dehydro-3-deoxy-L-arabinonate. L-Arabinonate <=> 2-Dehydro-3-deoxy-L-arabinonate + H2O (R02522, EC 4.2.1.25). Catalysed by L-arabonate dehydrase: araC (HELO_2800).
- O-Succinyl-L-homoserine <=> L-Homocysteine. O-Succinyl-L-homoserine + Hydrogen sulfide <=> L-Homocysteine + Succinate (R01288, EC 2.5.1.-). Catalysed by O-succinylhomoserine sulfhydrylase: metZ (HELO_2245).
- (Indol-3-yl)acetamide <=> Indole-3-acetate. (Indol-3-yl)acetamide + H2O <=> Indole-3-acetate + Ammonia (R03096, EC 3.5.1.4). Catalysed by amidase: HELO_2947, HELO_4085.
- 4-Hydroxybenzoyl-CoA <=> 4-Hydroxybenzoate. 4-Hydroxybenzoyl-CoA + H2O <=> 4-Hydroxybenzoate + CoA (R01301, EC 3.1.2.23). Catalysed by 4-hydroxybenzoyl-CoA thioesterase: HELO_3952.
- L-Formylkynurenine <=> Formylanthranilate. L-Formylkynurenine + H2O <=> Formylanthranilate + L-Alanine (R03936, EC 3.7.1.3). Catalysed by kynureninase: kynU.
- Anthranilate <=> L-Kynurenine. L-Kynurenine + H2O <=> Anthranilate + L-Alanine (R00987, EC 3.7.1.3). Catalysed by kynureninase: kynU.
- 3-Hydroxyanthranilate <=> Cinnavalininate. 2 3-Hydroxyanthranilate + 4 Oxygen <=> Cinnavalininate + 2 Superoxide + 2 Hydrogen peroxide + 2 H+ (R02670, EC 1.11.1.21). Catalysed by catalase-peroxidase: katG.
- Nicotinate D-ribonucleotide <=> Nicotinate. Nicotinate D-ribonucleotide + Diphosphate + ADP + Orthophosphate <=> Nicotinate + 5-Phospho-alpha-D-ribose 1-diphosphate + ATP + H2O + H+ (R01724, EC 6.3.4.21). Catalysed by nicotinate phosphoribosyltransferase: pncB (HELO_3669).
- Nicotinate <=> Nicotinamide. Nicotinamide + H2O <=> Nicotinate + Ammonia (R01268, EC 3.5.1.19). Catalysed by nicotinamidase/pyrazinamidase: pncA (HELO_3668).
- Nicotinate D-ribonucleotide <=> Deamino-NAD+. Deamino-NAD+ + H2O <=> AMP + Nicotinate D-ribonucleotide (R03004, EC 3.6.1.22, 3.6.1.9). Catalysed by NAD+ diphosphatase: nudC (HELO_2690); nucleoside triphosphate diphosphatase: mazG.
- Nicotinate D-ribonucleotide <=> Nicotinate D-ribonucleoside. Nicotinate D-ribonucleotide + H2O <=> Nicotinate D-ribonucleoside + Orthophosphate (R03346, EC 3.1.3.5). Catalysed by 5'/3'-nucleotidase: surE.
- Nicotinate D-ribonucleoside <=> Nicotinate. Nicotinate D-ribonucleoside + Orthophosphate <=> Nicotinate + alpha-D-Ribose 1-phosphate + H+ (R02295, EC 2.4.2.1). Catalysed by purine-nucleoside phosphorylase: deoD.
- NAD+ <=> NADP+. ATP + NAD+ <=> ADP + NADP+ (R00104, EC 2.7.1.23). Catalysed by NAD+ kinase: nadK (HELO_1807).
- NAD+ <=> Nicotinamide. NAD+ + Histone N6-acetyl-L-lysine + H2O <=> Nicotinamide + Histone-L-lysine + O-Acetyl-ADP-ribose + H+ (R10633, EC 2.3.1.286). Catalysed by NAD-dependent protein deacetylase/lipoamidase: npdA1 (HELO_1367).
- NAD+ <=> Nicotinamide. NAD+ + Protein N6-acetyl-L-lysine + H2O <=> Nicotinamide + Protein lysine + O-Acetyl-ADP-ribose + H+ (R10634, EC 2.3.1.286). Catalysed by NAD-dependent protein deacetylase/lipoamidase: npdA1.
- NAD+ <=> NADP+. NADPH + NAD+ + H+ <=> NADP+ + NADH + H+ (R13176, EC 7.1.1.1). Catalysed by proton-translocating NAD(P)+ transhydrogenase subunit alpha: pntA (HELO_3423); proton-translocating NAD(P)+ transhydrogenase subunit beta: pntB (HELO_3422).
- dGDP <=> dGTP. dGTP + Pyruvate <=> dGDP + Phosphoenolpyruvate (R01858, EC 2.7.1.40). Catalysed by pyruvate kinase: pykA2, pykA1.
- dGDP <=> dGMP. ATP + dGMP <=> ADP + dGDP (R02090, EC 2.7.4.8). Catalysed by guanylate kinase: gmk.
- dCDP <=> dCMP. ATP + dCMP <=> ADP + dCDP (R01665, EC 2.7.4.25). Catalysed by CMP/dCMP kinase: cmk.
- 4-Methyl-2-oxopentanoate <=> L-Leucine. L-Leucine + H2O + NAD+ <=> 4-Methyl-2-oxopentanoate + Ammonia + NADH + H+ (R01088, EC 1.4.1.9). Catalysed by leucine dehydrogenase: ldh.
- Links Enzyme N6-(lipoyl)lysine + 4-Methyl-2-oxopentanoate and [Dihydrolipoyllysine-residue (2-methylpropanoyl)transferase] S-(3-methylbutanoyl)dihydrolipoyllysine. 4-Methyl-2-oxopentanoate + Enzyme N6-(lipoyl)lysine <=> [Dihydrolipoyllysine-residue (2-methylpropanoyl)transferase] S-(3-methylbutanoyl)dihydrolipoyllysine + CO2 (R01702, EC 1.2.4.4). Catalysed by 2-oxoisovalerate dehydrogenase E1 component subunit alpha: bkdA1; 2-oxoisovalerate dehydrogenase E1 component subunit beta: bkdA2.
- L-Alanine <=> Pyruvate. L-Alanine + NAD+ + H2O <=> Pyruvate + Ammonia + NADH + H+ (R00396, EC 1.4.1.1). Catalysed by alanine dehydrogenase: ald (HELO_3819).
- L-Alanine <=> D-Alanine (R00401, EC 5.1.1.1). Catalysed by alanine racemase: alr (HELO_3609).
- Formate <=> CO2. Formate + NAD+ <=> H+ + CO2 + NADH (R00519, EC 1.17.1.9). Catalysed by formate dehydrogenase major subunit: HELO_1897; formate dehydrogenase iron-sulfur subunit: HELO_1898; formate dehydrogenase subunit delta: HELO_1895; formate dehydrogenase subunit gamma: HELO_1899.
- L-Citrulline <=> L-Arginine. L-Arginine + H2O <=> L-Citrulline + Ammonia (R00552, EC 3.5.3.6). Catalysed by arginine deiminase: arcA (HELO_2676).
- 4-Guanidinobutanamide <=> 4-Guanidinobutanoate. 4-Guanidinobutanamide + H2O <=> 4-Guanidinobutanoate + Ammonia (R03180, EC 3.5.1.4). Catalysed by amidase: HELO_2947, HELO_4085.
- 4-Guanidinobutanoate <=> 4-Aminobutanoate. 4-Guanidinobutanoate + H2O <=> 4-Aminobutanoate + Urea (R01990, EC 3.5.3.7). Catalysed by guanidinobutyrase: gbuA (HELO_1298).
- L-Arginine <=> D-Arginine (R00567, EC 5.1.1.10). Catalysed by amino-acid racemase: ygeA.
- L-Arginine <=> 5-Guanidino-2-oxopentanoate. L-Arginine + Pyruvate <=> 5-Guanidino-2-oxopentanoate + L-Alanine (R08197, EC 2.6.1.84). Catalysed by arginine:pyruvate transaminase: aruH (HELO_2764).
- Indole <=> L-Tryptophan. L-Serine + Indole <=> L-Tryptophan + H2O (R00674, EC 4.2.1.20). Catalysed by tryptophan synthase alpha chain: trpA2, trpA1; tryptophan synthase beta chain: trpB2, trpB1.
- Pyridoxal phosphate <=> Pyridoxamine phosphate. Pyridoxamine phosphate + H2O + Oxygen <=> Pyridoxal phosphate + Ammonia + Hydrogen peroxide (R00277, EC 1.4.3.5). Catalysed by pyridoxamine 5'-phosphate oxidase: pdxH.
- D-Gluconic acid <=> D-Glucono-1,5-lactone. D-Glucono-1,5-lactone + H2O <=> D-Gluconic acid (R01519, EC 3.1.1.17). Catalysed by gluconolactonase: gnl.
- D-Glucono-1,5-lactone <=> D-Glucose. D-Glucose + Ubiquinone <=> D-Glucono-1,5-lactone + Ubiquinol (R06620, EC 1.1.5.2). Catalysed by quinoprotein glucose dehydrogenase: gcd (HELO_4006).
- D-Gluconic acid <=> 6-Phospho-D-gluconate. ATP + D-Gluconic acid <=> ADP + 6-Phospho-D-gluconate (R01737, EC 2.7.1.12). Catalysed by gluconokinase: gntK (HELO_1782).
- 2-Dehydro-3-deoxy-D-gluconate <=> (4S)-4,6-Dihydroxy-2,5-dioxohexanoate. 2-Dehydro-3-deoxy-D-gluconate + NAD+ <=> (4S)-4,6-Dihydroxy-2,5-dioxohexanoate + NADH + H+ (R01542, EC 1.1.1.127). Catalysed by 2-dehydro-3-deoxy-D-gluconate 5-dehydrogenase: kduD (HELO_2961).
- Thiamine <=> 5-(2-Hydroxyethyl)-4-methylthiazole + 4-Amino-5-hydroxymethyl-2-methylpyrimidine. Thiamine + H2O <=> 4-Amino-5-hydroxymethyl-2-methylpyrimidine + 5-(2-Hydroxyethyl)-4-methylthiazole + H+ (R02133, EC 3.5.99.2). Catalysed by thiaminase (transcriptional activator TenA): HELO_3147.
- 4-Amino-5-aminomethyl-2-methylpyrimidine <=> 4-Amino-5-hydroxymethyl-2-methylpyrimidine. 4-Amino-5-aminomethyl-2-methylpyrimidine + H2O <=> 4-Amino-5-hydroxymethyl-2-methylpyrimidine + Ammonia (R09993, EC 3.5.99.2). Catalysed by thiaminase (transcriptional activator TenA): HELO_3147.
- Thymine <=> Thymidine. Thymidine + Orthophosphate <=> Thymine + 2-Deoxy-D-ribose 1-phosphate (R01570, EC 2.4.2.4). Catalysed by thymidine phosphorylase: deoA (HELO_3160).
- dTTP <=> dTMP. dTTP + H2O <=> dTMP + Diphosphate (R11323, EC 3.6.1.9, 3.6.1.-). Catalysed by nucleoside triphosphate diphosphatase: mazG; nucleoside triphosphate pyrophosphatase: yhdE.
- dTMP <=> Thymine. dTMP + H2O <=> Thymine + 2-Deoxy-D-ribose 1-phosphate (R12956, EC 3.2.2.10). Catalysed by pyrimidine/purine-5'-nucleotide nucleosidase: ygdH.
- Thymidine <=> dTMP. dTMP + H2O <=> Thymidine + Orthophosphate (R01569, EC 3.1.3.5, 3.1.3.89). Catalysed by 5'/3'-nucleotidase: surE; 5'-nucleotidase: yfdR.
- 7,8-Diaminononanoate <=> 8-Amino-7-(carboxyamino)nonanoate. 7,8-Diaminononanoate + CO2 <=> 8-Amino-7-(carboxyamino)nonanoate (R12933, EC 6.3.3.3). Catalysed by dethiobiotin synthetase: bioD.
- 3-Hydroxypimeloyl-CoA <=> 3-Oxopimeloyl-CoA. 3-Hydroxypimeloyl-CoA + NAD+ <=> 3-Oxopimeloyl-CoA + NADH + H+ (R05305, EC 1.1.1.35). Catalysed by 3-hydroxyacyl-CoA dehydrogenase / enoyl-CoA hydratase / 3-hydroxybutyryl-CoA epimerase / enoyl-CoA isomerase: fadB.
- 3-Oxopimeloyl-CoA <=> Glutaryl-CoA. 3-Oxopimeloyl-CoA + CoA <=> Glutaryl-CoA + Acetyl-CoA (R05586, EC 2.3.1.16). Catalysed by acetyl-CoA acyltransferase: fadA.
- Biotin <=> Biotinyl-5'-AMP. ATP + Biotin <=> Diphosphate + Biotinyl-5'-AMP (R01074, EC 6.3.4.15). Catalysed by BirA family transcriptional regulator, biotin operon repressor / biotin---[acetyl-CoA-carboxylase] ligase: birA (HELO_1221).
- Biotinyl-5'-AMP <=> Holo-[carboxylase]. Biotinyl-5'-AMP + Apo-[carboxylase] <=> AMP + Holo-[carboxylase] (R05145, EC 6.3.4.15). Catalysed by BirA family transcriptional regulator, biotin operon repressor / biotin---[acetyl-CoA-carboxylase] ligase: birA.
- (S)-Allantoin <=> (R)(-)-Allantoin (R03925, EC 5.1.99.3). Catalysed by allantoin racemase: HELO_1596.
- Allantoate <=> (S)-Ureidoglycine. Allantoate + H2O <=> (S)-Ureidoglycine + Ammonia + CO2 (R02423, EC 3.5.3.9). Catalysed by allantoate deiminase: HELO_1302.
- (S)-Ureidoglycine <=> (S)-Ureidoglycolate. (S)-Ureidoglycine + H2O <=> (S)-Ureidoglycolate + Ammonia (R05554, EC 3.5.3.26). Catalysed by (S)-ureidoglycine aminohydrolase: allE (HELO_1600).
- (S)-Ureidoglycolate <=> Urea. (S)-Ureidoglycolate <=> Glyoxylate + Urea (R00776, EC 4.3.2.3). Catalysed by ureidoglycolate lyase: allA (HELO_1599).
- Urea <=> HCO3-. Urea + 2 H2O <=> HCO3- + 2 Ammonia (R13420, EC 3.5.1.5). Catalysed by urease subunit alpha: ureC (HELO_2279); urease subunit beta: ureB (HELO_2278); urease subunit gamma: ureA (HELO_2277).
- HCO3- <=> CO2. HCO3- + H+ <=> CO2 + H2O (R10092, EC 4.2.1.1). Catalysed by carbonic anhydrase: can (HELO_2586).
- Maltose <=> D-Glucose. Maltose + H2O <=> 2 D-Glucose (R00028, EC 3.2.1.20). Catalysed by alpha-glucosidase: HELO_1097, aglA, HELO_3687.
- Tetrahydrobiopterin <=> 4a-Hydroxytetrahydrobiopterin. L-Phenylalanine + Tetrahydrobiopterin + Oxygen <=> L-Tyrosine + 4a-Hydroxytetrahydrobiopterin (R07211, EC 1.14.16.1). Catalysed by phenylalanine-4-hydroxylase: phhA.
- 4a-Hydroxytetrahydrobiopterin <=> Dihydrobiopterin. 4a-Hydroxytetrahydrobiopterin <=> Dihydrobiopterin + H2O (R04734, EC 4.2.1.96). Catalysed by 4a-hydroxytetrahydrobiopterin dehydratase: phhB (HELO_2253).
- Tetrahydrobiopterin <=> 7,8-Dihydrobiopterin. Tetrahydrobiopterin + NADP+ <=> 7,8-Dihydrobiopterin + NADPH + H+ (R11765, EC 1.5.1.3). Catalysed by dihydrofolate reductase: folA.
- O-Acetyl-L-serine <=> S-Sulfo-L-cysteine. O-Acetyl-L-serine + Thiosulfate <=> S-Sulfo-L-cysteine + Acetate (R03132, EC 2.5.1.144). Catalysed by S-sulfo-L-cysteine synthase (O-acetyl-L-serine-dependent): cysM (HELO_3014).
- Naringenin <=> Naringenin 7-O-beta-D-glucoside. Naringenin 7-O-beta-D-glucoside + H2O <=> Naringenin + beta-D-Glucose (R13081, EC 3.2.1.21). Catalysed by beta-glucosidase: HELO_2780.
- Ectoine <=> 5-Hydroxyectoine. Ectoine + 2-Oxoglutarate + Oxygen <=> 5-Hydroxyectoine + Succinate + CO2 (R08050, EC 1.14.11.55). Catalysed by ectoine hydroxylase: ectD (HELO_4008).
- (S)-4-Hydroxymandelonitrile <=> Dhurrin. Dhurrin + H2O <=> (S)-4-Hydroxymandelonitrile + beta-D-Glucose (R10035, EC 3.2.1.21). Catalysed by beta-glucosidase: HELO_2780.
- Reduced FMN <=> Dimethylbenzimidazole. Reduced FMN + Oxygen <=> Dimethylbenzimidazole + D-Erythrose 4-phosphate + H2O (R09083, EC 1.13.11.79). Catalysed by 5,6-dimethylbenzimidazole synthase: bluB (HELO_1843).
- Reduced FMN <=> Prenylated FMNH2. Dimethylallyl phosphate + Reduced FMN <=> Prenylated FMNH2 + Orthophosphate (R11225, EC 2.5.1.129). Catalysed by flavin prenyltransferase: ubiX.
- L-Ribulose 5-phosphate <=> L-Ribulose. ATP + L-Ribulose <=> ADP + L-Ribulose 5-phosphate (R02439, EC 2.7.1.16). Catalysed by ribulokinase: HELO_3496.
- Formaldehyde <=> Formate. Formaldehyde + NAD+ + H2O <=> Formate + NADH + H+ (R00604, EC 1.2.1.46). Catalysed by glutathione-independent formaldehyde dehydrogenase: fdhA (HELO_3454).
- S-(Hydroxymethyl)glutathione <=> S-Formylglutathione. S-(Hydroxymethyl)glutathione + NAD+ <=> S-Formylglutathione + NADH + H+ (R06983, EC 1.1.1.284). Catalysed by S-(hydroxymethyl)glutathione dehydrogenase / alcohol dehydrogenase: frmA.
- S-Formylglutathione <=> Formate. S-Formylglutathione + H2O <=> Formate + Glutathione (R00527, EC 3.1.2.12). Catalysed by S-formylglutathione hydrolase: yeiG (HELO_3465).
- D-Galacturonate <=> D-Galactaro-1,5-lactone. D-Galacturonate + NAD+ <=> D-Galactaro-1,5-lactone + NADH + H+ (R10841, EC 1.1.1.203). Catalysed by uronate dehydrogenase: udh (HELO_3405).
- D-Galactaro-1,5-lactone <=> D-Galactaro-1,4-lactone (R10846, EC 5.4.1.4). Catalysed by D-galactarolactone isomerase: HELO_3406.
- D-Galactaro-1,4-lactone <=> 5-Dehydro-4-deoxy-D-glucarate (R10847, EC 5.5.1.27). Catalysed by D-galactarolactone cycloisomerase: gci (HELO_3407).
- Molybdoenzyme molybdenum cofactor <=> Guanylyl molybdenum cofactor. Molybdoenzyme molybdenum cofactor + GTP <=> Guanylyl molybdenum cofactor + Diphosphate (R11581, EC 2.7.7.77). Catalysed by molybdenum cofactor guanylyltransferase: mobA (HELO_2981).
- Molybdoenzyme molybdenum cofactor <=> Cytidylyl molybdenum cofactor. Molybdoenzyme molybdenum cofactor + CTP <=> Cytidylyl molybdenum cofactor + Diphosphate (R11582, EC 2.7.7.76). Catalysed by molybdenum cofactor cytidylyltransferase: HELO_1282.
- 5-Oxoproline <=> L-Glutamate. ATP + 5-Oxoproline + 2 H2O <=> ADP + Orthophosphate + L-Glutamate (R00251, EC 3.5.2.9). Catalysed by 5-oxoprolinase (ATP-hydrolysing) subunit A: HELO_2379; 5-oxoprolinase (ATP-hydrolysing) subunit C: HELO_2381.
- Propanoate <=> Propanoyl-CoA. ATP + Propanoate + CoA <=> AMP + Diphosphate + Propanoyl-CoA (R00925, EC 6.2.1.1, 6.2.1.17). Catalysed by acetyl-CoA synthetase: HELO_2142, acsA; propionyl-CoA synthetase: prpE (HELO_2686).
- Propanoate <=> Propanoyl-CoA. Acetyl-CoA + Propanoate <=> Acetate + Propanoyl-CoA (R00928, EC 2.8.3.1). Catalysed by propionate CoA-transferase: ydiF.
- D-Tagatose 6-phosphate <=> D-Tagatose 1,6-bisphosphate. D-Tagatose 6-phosphate + ATP <=> D-Tagatose 1,6-bisphosphate + ADP (R03236, EC 2.7.1.11). Catalysed by ATP-dependent phosphofructokinase / diphosphate-dependent phosphofructokinase: pfkA.
- myo-Inositol 4-phosphate <=> myo-Inositol. myo-Inositol 4-phosphate + H2O <=> myo-Inositol + Orthophosphate (R01186, EC 3.1.3.25). Catalysed by myo-inositol-1(or 4)-monophosphatase: HELO_1397, HELO_2541.
- Glycerone <=> Glycerone phosphate. Phosphoenolpyruvate + Glycerone <=> Pyruvate + Glycerone phosphate (R01012, EC 2.7.1.121). Catalysed by phosphoenolpyruvate---glycerone phosphotransferase subunit DhaK: HELO_1187; phosphoenolpyruvate---glycerone phosphotransferase subunit DhaL: HELO_1186.
- Agmatine <=> N-Carbamoylputrescine. Agmatine + H2O <=> N-Carbamoylputrescine + Ammonia (R01416, EC 3.5.3.12). Catalysed by agmatine deiminase: aguA (HELO_3922).
- N-Carbamoylputrescine <=> Putrescine. N-Carbamoylputrescine + H2O <=> Putrescine + CO2 + Ammonia (R01152, EC 3.5.1.53). Catalysed by N-carbamoylputrescine amidase: aguB (HELO_1974).
- Putrescine <=> 4-Aminobutyraldehyde. Putrescine + Pyruvate <=> 4-Aminobutyraldehyde + L-Alanine (R08714, EC 2.6.1.113). Catalysed by putrescine---pyruvate transaminase: spuC (HELO_1904).
- 3,4-Dihydroxymandelaldehyde <=> 3,4-Dihydroxyphenylethyleneglycol. 3,4-Dihydroxyphenylethyleneglycol + NAD+ <=> 3,4-Dihydroxymandelaldehyde + NADH + H+ (R04880, EC 1.1.1.1). Catalysed by S-(hydroxymethyl)glutathione dehydrogenase / alcohol dehydrogenase: frmA; alcohol dehydrogenase, propanol-preferring: adh2.
- Creatinine <=> N-Methylhydantoin. Creatinine + H2O <=> N-Methylhydantoin + Ammonia (R02922, EC 3.5.4.21). Catalysed by cytosine/creatinine deaminase: HELO_1770.
- L-Glutamate 5-semialdehyde <=> L-Glutamate. L-Glutamate 5-semialdehyde + NAD+ + H2O <=> L-Glutamate + NADH + H+ (R00245, EC 1.2.1.88). Catalysed by RHH-type transcriptional regulator, proline utilization regulon repressor / proline dehydrogenase / delta 1-pyrroline-5-carboxylate dehydrogenase: putA.
- 3'-Phosphoadenylyl sulfate <=> Adenylyl sulfate. 3'-Phosphoadenylyl sulfate + H2O <=> Adenylyl sulfate + Orthophosphate (R00508, EC 3.1.3.7). Catalysed by 3'(2'), 5'-bisphosphate nucleotidase: cysQ (HELO_2386).
- Galactitol <=> D-Tagatose. Galactitol + NAD+ <=> D-Tagatose + NADH + H+ (R02928, EC 1.1.1.16). Catalysed by galactitol 2-dehydrogenase / sorbitol dehydrogenase: HELO_2488.
- D-Galactose <=> D-Galactono-1,4-lactone. D-Galactose + NAD+ <=> D-Galactono-1,4-lactone + NADH + H+ (R01094, EC 1.1.1.48). Catalysed by D-galactose 1-dehydrogenase: araA (HELO_2796).
- D-Galactose <=> D-Galactono-1,4-lactone. D-Galactose + NADP+ <=> D-Galactono-1,4-lactone + NADPH + H+ (R01097, EC 1.1.1.48). Catalysed by D-galactose 1-dehydrogenase: araA.
- UDP-L-arabinose <=> UDP-L-arabinofuranose (R09009, EC 5.4.99.9). Catalysed by UDP-galactopyranose mutase: rfbD.
- Arabinan <=> L-Arabinose. Arabinan + H2O <=> Arabinan + L-Arabinose (R01762, EC 3.2.1.55). Catalysed by alpha-L-arabinofuranosidase: abfA (HELO_2792).
- sn-Glycerol 3-phosphate <=> Glycerone phosphate. sn-Glycerol 3-phosphate + NAD+ <=> Glycerone phosphate + NADH + H+ (R00842, EC 1.1.1.94). Catalysed by glycerol-3-phosphate dehydrogenase (NAD(P)+): gpsA (HELO_3421).
- sn-Glycerol 3-phosphate <=> Glycerone phosphate. sn-Glycerol 3-phosphate + NADP+ <=> Glycerone phosphate + NADPH + H+ (R00844, EC 1.1.1.94). Catalysed by glycerol-3-phosphate dehydrogenase (NAD(P)+): gpsA.
- sn-Glycerol 3-phosphate <=> Glycerol. ATP + Glycerol <=> ADP + sn-Glycerol 3-phosphate (R00847, EC 2.7.1.30). Catalysed by glycerol kinase: glpK1 (HELO_3001), glpK2 (HELO_3972).
- sn-Glycerol 3-phosphate <=> Glycerone phosphate. sn-Glycerol 3-phosphate + FAD <=> Glycerone phosphate + FADH2 (R00848, EC 1.1.5.3). Catalysed by glycerol-3-phosphate dehydrogenase: HELO_2984, glpD (HELO_3003).
- sn-Glycerol 3-phosphate <=> 1-Acyl-sn-glycerol 3-phosphate. Acyl phosphate + sn-Glycerol 3-phosphate <=> 1-Acyl-sn-glycerol 3-phosphate + Orthophosphate (R12241, EC 2.3.1.275). Catalysed by acyl phosphate:glycerol-3-phosphate acyltransferase: plsY (HELO_3475).
- 1-Organyl-2-lyso-sn-glycero-3-phosphocholine <=> 1-Radyl-2-acyl-sn-glycero-3-phosphocholine. 1-Radyl-2-acyl-sn-glycero-3-phosphocholine + H2O <=> 1-Organyl-2-lyso-sn-glycero-3-phosphocholine + Carboxylate (R07387, EC 3.1.1.4). Catalysed by phospholipase A1/A2: pldA.
- 1,2-Diacyl-sn-glycerol <=> Phosphatidate. ATP + 1,2-Diacyl-sn-glycerol <=> ADP + Phosphatidate (R02240, EC 2.7.1.107). Catalysed by diacylglycerol kinase (ATP): dgkA (HELO_3977).
- N-Acetyl-D-glucosamine 6-phosphate <=> D-Glucosamine 6-phosphate. N-Acetyl-D-glucosamine 6-phosphate + H2O <=> D-Glucosamine 6-phosphate + Acetate (R02059, EC 3.5.1.25). Catalysed by N-acetylglucosamine-6-phosphate deacetylase: nagA (HELO_3102).
- 5-Dehydro-4-deoxy-D-glucuronate <=> (4S)-4,6-Dihydroxy-2,5-dioxohexanoate (R04383, EC 5.3.1.17). Catalysed by 4-deoxy-L-threo-5-hexosulose-uronate ketol-isomerase: kduI (HELO_2960).
- CDP-diacylglycerol <=> Phosphatidylglycerophosphate. CDP-diacylglycerol + sn-Glycerol 3-phosphate <=> CMP + Phosphatidylglycerophosphate (R01801, EC 2.7.8.5). Catalysed by CDP-diacylglycerol---glycerol-3-phosphate 3-phosphatidyltransferase: pgsA (HELO_2812).
- Phosphatidylglycerophosphate <=> Phosphatidylglycerol. Phosphatidylglycerophosphate + H2O <=> Phosphatidylglycerol + Orthophosphate (R02029, EC 3.1.3.27). Catalysed by phosphatidylglycerophosphatase A: pgpA2 (HELO_1610), pgpA1 (HELO_3586).
- Cardiolipin <=> Phosphatidylglycerol. 2 Phosphatidylglycerol <=> Cardiolipin + Glycerol (R07390, EC 2.7.8.-). Catalysed by cardiolipin synthase A/B: clsA (HELO_2548), HELO_3566.
